EMBL GEMs Actinomyces massiliensis 4401292, a genome-scale metabolic model of Actinomyces massiliensis 4401292: subsystems with one or two reactions
The model file names no subsystems; reactions are grouped by the subsystem or pathway that their identifiers have in BiGG, VMH, KEGG or MetaCyc, so a group may be only a fragment of its pathway.

Ubiquinone and other terpenoid-quinone biosynthesis
- 2-Oxoglutarate + H+ + Isochorismate → 2-Succinyl-6-hydroxy-2,4-cyclohexadiene-1-carboxylate + CO2 + Pyruvate in the cytosol. 2 succinyl 6 hydroxy 2 4 cyclohexadiene 1 carboxylate synthase (EC 2.2.1.9, 2.5.1.64, 4.1.1.71), encoded by WP_017195653.1.

PHAs Metabolism
- (R)-3-Hydroxydecanoyl-[acyl-carrier protein] + Coenzyme A ⇌ Acyl carrier protein + (R)-Hydroxydecanoyl-CoA in the cytosol. 3 Hydroxyacyl ACPCoA Transacylase, no gene assigned.
- 3-Oxodecanoyl-CoA + H+ + Nicotinamide adenine dinucleotide phosphate - reduced ⇌ Nicotinamide adenine dinucleotide phosphate + (R)-Hydroxydecanoyl-CoA in the cytosol. 3R  3 Hydroxyacyl CoANADP oxidoreductase (EC 1.1.1.36), encoded by WP_017193829.1.

Aromatic Acid Breakdown
- H+ [periplasm] + 3 Hydroxyphenylacetic acid [periplasm] → H+ [cytosol] + 3 Hydroxyphenylacetic acid [cytosol]. HPA permease, encoded by WP_008731453.1.
- H+ + Nicotinamide adenine dinucleotide - reduced + O2 + 3 Hydroxyphenylacetic acid → H2O + Nicotinamide adenine dinucleotide + 3-4-Dihydroxyphenylacetate in the cytosol. HPA monooxygenase (EC 1.14.14.9), encoded by WP_017195619.1 and WP_034499095.1.

Tyrosine metabolism
- H2O + Nicotinamide adenine dinucleotide + 2-Hydroxy-5-carboxymethylmuconate-Semialdehyde → 2 H+ + Nicotinamide adenine dinucleotide - reduced + 5-Carboxymethyl-2-hydroxymuconate in the cytosol. 4 carboxy 2 hydroxymuconate 6 semialdehyde dehydrogenase (EC 1.2.1.60), no gene assigned.
- 2-Hydroxyhepta-2-4-dienedioate ⇌ 2-Oxohept-3-ene-1,7-dioate in the cytosol. 2-hydroxyhepta-2,4-diene-1,7-dioate isomerase, encoded by WP_017195467.1.

Aminosugars metabolism
- N-Acetyl-D-glucosamine 6-phosphate ⇌ N-Acetyl-D-glucosamine 1-phosphate in the cytosol. Phosphoacetylglucosamine mutase (EC 5.4.2.3), encoded by WP_017194748.1.

Carbohydrate Metabolism
- (S)-2-Acetolactate + H+ → CO2 + R Acetoin in the cytosol. Acetolactate decarboxylase (EC 4.1.1.5), encoded by WP_017194099.1.

Butanoate metabolism
- Nicotinamide adenine dinucleotide + R Acetoin → H+ + Nicotinamide adenine dinucleotide - reduced + Diacetyl in the cytosol. Acetoin dehydrogenase (EC 1.1.1.303), encoded by WP_008730779.1.
- CO2 + H2O ⇌ H+ + Bicarbonate in the cytosol. HCO3 equilibration reaction (EC 4.2.1.1), spontaneous (no gene).

Pyruvate Met
- Acetyl phosphate + H2O → Acetate + H+ + Phosphate in the cytosol. Acylphosphatase (2) (EC 3.6.1.7), encoded by WP_017194837.1.

Nucleotide Metabolism
- AMP + Inorganic triphosphate ⇌ ADP + Diphosphate in the cytosol. Adenylate kinase (Inorganic triphosphate) (EC 2.7.4.3), encoded by WP_008729397.1.
- ATP + Ammonium + UTP → ADP + CTP + 2 H+ + Phosphate in the cytosol. CTP synthase  NH3 (EC 6.3.4.2), encoded by WP_017195099.1.

Nucleotides
- DAMP + DATP ⇌ 2 DADP in the cytosol. Adenylate kinase (d form), encoded by WP_008729397.1.
- ATP + H+ + Sulfate → Adenosine 5'-phosphosulfate + Diphosphate in the cytosol. Sulfate adenylyltransferase (EC 2.7.7.4), encoded by WP_017194931.1 and WP_017194932.1.

IMP Biosynthesis
- 5-amino-1-(5-phospho-D-ribosyl)imidazole + CO2 ⇌ 5-amino-1-(5-phospho-D-ribosyl)imidazole-4-carboxylate + H+ in the cytosol. Phosphoribosylaminoimidazole carboxylase (EC 4.1.1.21), encoded by WP_008732405.1 and WP_017195687.1.

Stickland Reaction
- 2-Oxoglutarate + D-Alanine ⇌ D-Glutamate + Pyruvate in the cytosol. D-alanine transaminase (EC 2.6.1.21), no gene assigned.

Glycerolipid metabolism
- D-Glyceraldehyde + H+ + Nicotinamide adenine dinucleotide phosphate - reduced → Glycerol + Nicotinamide adenine dinucleotide phosphate in the cytosol. Alcohol dehydrogenase  glycerol  NADP (EC 1.1.1.72), encoded by WP_017195502.1 or WP_050980319.1.
- ATP + Dihydroxyacetone → ADP + Dihydroxyacetone phosphate + H+ in the cytosol. Dihydroxyacetone kinase (EC 2.7.1.29), encoded by WP_017194644.1.

Ubiquinone Biosynthesis
- 2-Demethylmenaquinone 8 + S-Adenosyl-L-methionine + H+ → S-Adenosyl-L-homocysteine + Menaquinol 8 in the cytosol. S-adenosylmethione:2-demthylmenaquinone methyltransferase (menaquinone 8), encoded by WP_017195655.1.

Starch and sucrose metabolism
- H2O + Cellobiose → 2 D-Glucose in the cytosol. Beta-glucosidase (EC 3.2.1.74), encoded by WP_017194798.1.
- H2O + Maltose → 2 D-Glucose in the cytosol. Alpha glucosidase (EC 3.2.1.20), encoded by WP_017194119.1 or WP_017195817.1.

Aromatic Compounds Degradation, B Ketoadipate pathway
- H+ + Nicotinamide adenine dinucleotide - reduced + O2 + Benzoate → Nicotinamide adenine dinucleotide + Cis-1,2-Dihydroxycyclohexa-3,5-diene-1-carboxylate in the cytosol. Benzoate 1,2-dioxygenase (EC 1.14.12.10), no gene assigned.
- Nicotinamide adenine dinucleotide + Cis-1,2-Dihydroxycyclohexa-3,5-diene-1-carboxylate → CO2 + Nicotinamide adenine dinucleotide - reduced + Catechol in the cytosol. 1,2-dihydrodihydroxybenzoate dehydrogenase (EC 1.3.1.25), no gene assigned.

Cellulose Metabolism
- 2 H2O + Cellulose (n=6 repeating units) → 3 Cellobiose in the cytosol. Celluase, no gene assigned.

Pyrimidine metabolism
- DCMP + H+ + H2O ⇌ DUMP + Ammonium in the cytosol. DCMP deaminase (EC 3.5.4.12), no gene assigned.
- CTP + H+ + H2O → Ammonium + UTP in the cytosol. DCTP deaminase (EC 3.5.4.13), encoded by WP_008731316.1.

Secondary transporters
- 2-Dehydro-3-deoxy-D-gluconate [extracellular space] + H+ [extracellular space] ⇌ 2-Dehydro-3-deoxy-D-gluconate [cytosol] + H+ [cytosol]. 2-dehydro-3-deoxy-D-gluconate transport via proton symport, reversible, no gene assigned.
- H+ [extracellular space] + D-Sorbitol [extracellular space] → H+ [cytosol] + D-Sorbitol [cytosol]. D sorbitol transport in via proton symport, encoded by WP_017194287.1.

Folate biosynthesis
- Dihydroneopterin → Glycolaldehyde + 2 Amino 4 hydroxy 6 hydroxymethyl 7 8 dihydropteridine in the cytosol. Dihydroneopterin aldolase, no gene assigned.
- Chorismate + Ammonium → 4-amino-4-deoxychorismate + H2O in the cytosol. PABB (EC 2.6.1.85), no gene assigned.

UTP/CTP de novo Synthesis
- (S)-Dihydroorotate + Menaquinone 6 ⇌ Orotate + Menaquinol 6 in the cytosol. DHORD3 (EC 1.3.3.1), encoded by WP_008732570.1.

Fatty Acid Degradation
- ATP + Coenzyme A + Tetradecanoate (n-C14:0) → AMP + Diphosphate + Tetradecanoyl-CoA (n-C14:0CoA) in the cytosol. Fatty acid  CoA ligase  tetradecanoate, encoded by WP_017195023.1.

Phosphate and sulfur
- O2 + Butanesulfonate + Flavin mononucleotide reduced → Butanal + FMN + H+ + H2O + Sulfite in the cytosol. FMN dependent monooxygenase  butanesulfonate, no gene assigned.

Membrane bioenergetics
- FMN + H+ + Nicotinamide adenine dinucleotide phosphate - reduced → Nicotinamide adenine dinucleotide phosphate + Flavin mononucleotide reduced in the cytosol. FMN reductase  NADPH dependent, encoded by WP_008729691.1.

Glycine, serine and threonine metabolism
- Glycine + H+ + Lipoylprotein → CO2 + S Aminomethyldihydrolipoylprotein in the cytosol. Glycine-cleavage complex (EC 1.4.4.2), encoded by WP_034499014.1.
- L-Serine → H+ + Pyruvate + Ammonia in the cytosol. SER AL (EC 4.3.1.19), encoded by WP_029574084.1.

One carbon pool by folate
- 5,6,7,8-Tetrahydrofolate + S Aminomethyldihydrolipoylprotein → 5,10-Methylenetetrahydrofolate + Ammonium + Dihydrolipolprotein in the cytosol. Glycine cleavage complex (EC 2.1.2.10), encoded by WP_008732662.1 or (WP_008732662.1 and WP_017195454.1).

Glucan Metabolism
- 3 H2O + Beta-1,3/1,4-glucan (Barley, n=4, Glc beta1->3,4 Glc) → 4 D-Glucose in the cytosol. Glucan hydrolysis by beta-1,4- and beta-1,3 glucosidase, encoded by WP_017194798.1.
- 5 H2O + Beta-1,3/1,4-glucan (Barley, n=6, Glc beta1->3,4 Glc) → 6 D-Glucose in the cytosol. Glucan hydrolysis by beta-1,4- and beta-1,3 glucosidase, encoded by WP_017194798.1.

Glutamate metabolism
- L-Glutamate + H2O + Nicotinamide adenine dinucleotide phosphate ⇌ 2-Oxoglutarate + H+ + Nicotinamide adenine dinucleotide phosphate - reduced + Ammonium in the cytosol. Glutamate dehydrogenase (NADP) (EC 1.4.1.4), encoded by WP_017194514.1.
- L-Glutamine + H2O → L-Glutamate + Ammonium in the periplasm. Glutaminase (EC 6.3.5.5), encoded by WP_017193929.1.

Glyoxylate Metabolism
- 2 Glyoxylate + H+ → 2-Hydroxy-3-oxopropanoate + CO2 in the cytosol. Glyoxalate carboligase (EC 4.1.1.47), encoded by WP_008730714.1.
- ATP + (R)-Glycerate → 3-Phospho-D-glycerate + ADP + H+ in the cytosol. Glycerate kinase (EC 2.7.1.31), encoded by WP_008730829.1 or WP_017195356.1.

Glyoxylate and dicarboxylate metabolism
- Glycine + H2O + O2 → Glyoxylate + Hydrogen peroxide + Ammonium in the cytosol. Glycine oxidase (EC 1.4.3.19, 1.4.3.3), no gene assigned.

Calvin cycle/Pentose phosphate pathway
- (R)-S-Lactoylglutathione ⇌ Reduced glutathione + Methylglyoxal in the cytosol. Glyoxalase I; Ni-dependent (EC 4.4.1.5), no gene assigned.
- ATP + D-Ribulose 5-phosphate → ADP + H+ + D-Ribulose 1,5-bisphosphate in the cytosol. Phosphoribulokinase (EC 2.7.1.19), no gene assigned.

Putative Transporters
- 3-hydroxycinnamic acid [extracellular space] + H+ [extracellular space] ⇌ 3-hydroxycinnamic acid [cytosol] + H+ [cytosol]. 3-hydroxycinnamic acid transport via proton symport, reversible, encoded by WP_017195082.1.
- 3-(3-hydroxy-phenyl)propionate [extracellular space] + H+ [extracellular space] ⇌ 3-(3-hydroxy-phenyl)propionate [cytosol] + H+ [cytosol]. 3-(3-hydroxyphenyl)propionate transport via proton symport, reversible, encoded by WP_017195082.1.

Glycine, serine, alanine, and threonine metabolism
- L-Homoserine + Nicotinamide adenine dinucleotide ⇌ L-Aspartate 4-semialdehyde + H+ + Nicotinamide adenine dinucleotide - reduced in the cytosol. HSDx (EC 1.1.1.3), encoded by WP_008734124.1.

Energy Metabolism
- 2 H2 + Nicotinamide adenine dinucleotide phosphate + Ferredoxin (oxidized form 4:2) ⇌ 3 H+ + Nicotinamide adenine dinucleotide phosphate - reduced + Ferredoxin (reduced form 4:2) in the cytosol. Ferredoxin NADPH linked hydrogenase, no gene assigned.

Laminarine Metabolism
- H2O + Laminaribiose → 2 D-Glucose in the cytosol. Laminaribiase, encoded by WP_017194798.1.

Vitamins and Cofactor Biosynthesis
- 2-C-methyl-D-erythritol 2,4-cyclodiphosphate + H+ + Ferredoxin (reduced form 4:2) → 1-hydroxy-2-methyl-2-(E)-butenyl 4-diphosphate + H2O + Ferredoxin (oxidized form 4:2) in the cytosol. 2C-methyl-D-erythritol 2,4 cyclodiphosphate dehydratase, encoded by WP_008731217.1.
- D-4'-Phosphopantothenate + CTP + L-Cysteine → N-((R)-4-Phosphopantothenoyl)-L-cysteine + CDP + H+ + Phosphate in the cytosol. Phosphopantothenate-cysteine ligase (EC 6.3.2.5), encoded by WP_017195237.1.

Inositol Metabolism
- Coenzyme A + Malonate semialdehyde + Nicotinamide adenine dinucleotide → Acetyl-CoA + CO2 + Nicotinamide adenine dinucleotide - reduced in the cytosol. Methylmalonate-semialdehyde dehydrogenase (malonic semialdehyde) (EC 1.2.1.27), no gene assigned.

Sugar Metabolism
- Maltoheptaose → Maltooligosyltrehalose in the cytosol. MOTS, encoded by WP_008730034.1.
- H2O + Maltooligosyltrehalose → Maltopentaose + Trehalose in the cytosol. MOTH, encoded by WP_008730042.1.

NAD Metabolism
- ATP + Deamino-NAD+ + L-Glutamine + H2O → AMP + L-Glutamate + H+ + Nicotinamide adenine dinucleotide + Diphosphate in the cytosol. Nicotinate-mononucleotide adenylyltransferase (EC 6.3.5.1), encoded by WP_017194410.1.

Nicotinate and nicotinamide metabolism
- H+ + Nicotinate + 5-Phospho-alpha-D-ribose 1-diphosphate → Nicotinate D-ribonucleotide + Diphosphate in the cytosol. NAPRTase (EC 2.4.2.11), encoded by WP_017195490.1.

Other
- H+ + Ammonia ⇌ Ammonium in the cytosol. Ammomnium proton dissociation, spontaneous (no gene).

Biomass and maintenance functions
- ATP + H2O → ADP + H+ + Phosphate in the cytosol. Nucleoside-triphosphatase (ATP) (EC 3.6.4.9), encoded by WP_008730960.1 or WP_017194391.1 or WP_017195771.1.
- ATP + H2O → ADP + H+ + Phosphate in the cytosol. ATP maintenance requirement (EC 3.6.1.15, 3.6.1.3, 3.6.1.5), spontaneous (no gene).

Nitrite metabolism
- Nitrate + Reduced thioredoxin → H2O + Nitrite + Oxidized thioredoxin in the cytosol. NTRARz, encoded by WP_008729512.1.

Sulfur metabolism
- H2O + 3'-Phosphoadenylyl sulfate → 2 H+ + Adenosine 3',5'-bisphosphate + Sulfate in the cytosol. PAPSSH (EC 3.6.2.2), no gene assigned.

Propanoate metabolism
- ATP + Bicarbonate + Propanoyl-CoA → ADP + H+ + (S)-Methylmalonyl-CoA + Phosphate in the cytosol. Propionyl-CoA carboxylase (EC 6.4.1.3), encoded by WP_017195251.1.

Respiration
- ATP + Diphosphate → ADP + Inorganic triphosphate in the cytosol. Polyphosphate kinase, encoded by WP_017194562.1 or WP_017195375.1.
- ATP + Phosphate → ADP + Diphosphate in the cytosol. Polyphosphate kinase, encoded by WP_017195375.1.

CoA Biosynthesis
- D-4'-Phosphopantothenate + ATP + L-Cysteine → N-((R)-4-Phosphopantothenoyl)-L-cysteine + AMP + H+ + Diphosphate in the cytosol. 4'-Phosphopantothenate:L-cysteine ligase (EC 6.3.2.5), encoded by WP_017195237.1.

Raffinose Metabolism
- H2O + Raffinose → D-Fructose + Melibiose in the cytosol. Raffinose hydrolyzing enzyme (EC 3.2.1.26), encoded by WP_008732569.1 or WP_017195101.1.

Carbon fixation
- O2 + D-Ribulose 1,5-bisphosphate → 2-Phosphoglycolate + 3-Phospho-D-glycerate + 2 H+ in the cytosol. Ribulose-bisphosphate carboxylase (EC 4.1.1.39), no gene assigned.

Pentose and glucuronate interconversions
- ATP + D-Ribulose → ADP + H+ + D-Ribulose 5-phosphate in the cytosol. RBK Dr (EC 2.7.1.16, 2.7.1.47), no gene assigned.

Cofactor Metabolism
- Isochorismate + Succinic semialdehyde → 2-Succinyl-6-hydroxy-2,4-cyclohexadiene-1-carboxylate + Pyruvate in the cytosol. SHCHCS, encoded by WP_017195653.1.
- Fe2+ + Sirohydrochlorin 2 → 2 H+ + Siroheme in the cytosol. SHCHF2, encoded by WP_017194930.1.

Amino acids and related molecules
- O-Succinyl-L-homoserine + Methanethiol → H+ + L-Methionine + Succinate in the cytosol. O succinylhomoserine lyase  methanethiol (EC 4.2.99.9), encoded by WP_017194055.1.

FUM transport
- Succinate [cytosol] + Fumarate [extracellular space] ⇌ Fumarate [cytosol] + Succinate [extracellular space]. Succinate:fumarate antiporter, encoded by WP_008731302.1.

Lipopolysaccharide biosynthesis
- DTDP-L-rhamnose + Nicotinamide adenine dinucleotide phosphate ⇌ DTDP-4-dehydro-6-deoxy-L-mannose + H+ + Nicotinamide adenine dinucleotide phosphate - reduced in the cytosol. DTDP-4-dehydrorhamnose reductase (EC 1.1.1.133), encoded by WP_017195712.1.

Cofactor and Prosthetic Group Metabolism
- Hydrogen peroxide + Reduced thioredoxin → 2 H2O + Oxidized thioredoxin in the cytosol. Hydrogen peroxide reductase (thioredoxin) (EC 1.11.1.16), encoded by (WP_008730731.1 and WP_017195481.1) or (WP_008731137.1 and WP_017195481.1).

Thiamine metabolism
- H2O + Thiamin → 4-Amino-5-hydroxymethyl-2-methylpyrimidine + 4-Methyl-5-(2-hydroxyethyl)-thiazole + H+ in the cytosol. Thiaminase (EC 3.5.99.2), no gene assigned.

Tryptophan metabolism
- 2-Oxoglutarate + L-Tryptophan ⇌ L-Glutamate + Indolepyruvate in the cytosol. Tryptophan transaminase (EC 2.6.1.27), encoded by WP_008730878.1 or WP_017194215.1.

Aminosugar metabolism
- H2O + UDP-N-acetyl-D-glucosamine → N-Acetyl-D-mannosamine + H+ + UDP in the cytosol. UDP-N-acetyl-D-glucosamine 2-epimerase (Hydrolysis) (EC 5.1.3.7), encoded by WP_008731545.1 or WP_017195696.1.

Xylan Metabolism
- 2 H2O + Xylotriose ⇌ 3 D-Xylose in the cytosol. Exo-xylosidase, encoded by WP_017194798.1.
- H2O + Xylobiose ⇌ 2 D-Xylose in the cytosol. Exo-xylosidase, encoded by WP_017194798.1.